A KEGG organism pathway
Organism: Bacillus sp. A260 (Prokaryotes > Bacteria > Bacilli > Bacillus)
The steps and any description are KEGG's general ones. This genome's genes are matched to them by orthology.
Only part of this genome's gene assignments is listed here.

## Interactions and regulation (reference wiring, genes placed by orthology)
* bla inhibits beta-Lactam antibiotics.
* beta-Lactam antibiotics indirectly activates GD442_05845 [oppC].
* bla2 inhibits beta-Lactam antibiotics.

## Genes
* GD442_05845: ABC transporter permease subunit [K15582]
* bla (GD442_11870): beta-lactamase class A [K17836; EC 3.5.2.6]
* bla (GD442_15135): beta-lactamase class A [K17836; EC 3.5.2.6]
* bla2 (GD442_16270): metallo-beta-lactamase class B [K17837; EC 3.5.2.6]

Name of this pathway: beta-Lactam resistance - Bacillus sp. A260
KEGG pathway baaz01501
Class: Human Diseases > Drug resistance: antimicrobial

The beta-lactam antibiotics are the most widely used group of antibiotics, which exert their effect by interfering with the structural crosslinking of peptidoglycans in bacterial cell walls. Over the past decades, a rapid increase in the number of beta-lactam-resistant clinical isolates is observed. Bacterial resistance to beta-lactam antibiotics can be achieved by any of the following strategies: producing inactivating enzymes called beta-lactamases, altering the beta-lactam targets of penicillin-binding proteins (PBPs), reducing transport of beta-lactams into the periplasmic space via changes in porins, and using the mechanisms for exclusion of beta-lactams by way of efflux pumps. Resistance may result from intrinsic properties of organisms, through gene mutations, and through plasmid- and transposon-specified genes.

## Modules complete in this genome
* beta-Lactam resistance, Bla system (M00627)
